AGORA2 Salmonella enterica subsp enterica serovar Agona str 20 H 06: Urea cycle
Organism: Salmonella enterica subsp enterica serovar Agona str 20 H 06
8 reactions and 20 genes.

- Acetyl-CoA + L-glutamate → N-acetyl-L-glutamate(2-) + Coenzyme A + proton in the cytosol. N-acetylglutamate synthase (EC 2.3.1.1), encoded by 1265614.3.554_1.peg. MetaNetX MNXR30582.
- N(2)-acetyl-L-ornithine + Water ⇌ Acetate + Ornithine in the cytosol. Acetylornithine deacetylase, reversible (EC 3.5.1.14, 3.5.1.16), encoded by 1265614.3.1102_10.peg or 1265614.3.153.peg or 1265614.3.3169.peg. MetaNetX MNXR30607.
- L-arginine + Glycine ⇌ guanidinoacetic acid + Ornithine in the cytosol. Glycine Amidinotransferase, Cytosolic (EC 2.1.4.1), encoded by SA20_RS27680 or SA20_RS23120 or SA20_RS19630 or WP_000130175.1. MetaNetX MNXR100312.
- Carbamoyl phosphate + Ornithine ⇌ L-citrulline + proton + hydrogenphosphate in the cytosol. ornithine carbamoyltransferase (EC 2.1.3.3), encoded by 1265614.3.1327_21.peg or 1265614.3.1333_21.peg. MetaNetX MNXR51003.
- proton + Ornithine → Carbon dioxide + Putrescine in the cytosol. Ornithine Decarboxylase (EC 4.1.1.17), encoded by (SA20_RS10545 or WP_001292402.1 or WP_000839737.1 or SA20_RS19310) or (WP_000056587.1 or WP_000132306.1 or SA20_RS10060 or SA20_RS08840). Rhea 22967; KEGG R00670; MetaNetX MNXR102209.
- S-Adenosylmethioninamine + Putrescine → 5-Methylthioadenosine + proton + Spermidine in the cytosol. Spermidine Synthase (EC 2.5.1.16), encoded by SA20_RS26060. KEGG R01920; MetaNetX MNXR95860.
- 2-acetamido-5-oxopentanoate + Nicotinamide adenine dinucleotide phosphate + hydrogenphosphate ⇌ N-acetyl-L-gamma-glutamyl phosphate(3-) + proton + Nicotinamide adenine dinucleotide phosphate - reduced in the cytosol. N-acetyl-g-glutamyl-phosphate reductase (EC 1.2.1.38), encoded by 1265614.3.3521.peg. MetaNetX MNXR571.
- L-Glutamate 5-semialdehyde → 1-Pyrroline-5-carboxylate + Water + proton in the cytosol. L-Glutamate 5-Semialdehyde Dehydratase (Spontaneous), no gene assigned. Rhea 28237; KEGG R03314; MetaNetX MNXR99897.

Genes: 1265614.3.554_1.peg, 1265614.3.1102_10.peg, 1265614.3.153.peg, 1265614.3.3169.peg, 1265614.3.3521.peg, SA20_RS27680, SA20_RS23120, SA20_RS19630, WP_000130175.1, 1265614.3.1327_21.peg, 1265614.3.1333_21.peg, SA20_RS10545, WP_001292402.1, WP_000839737.1, SA20_RS19310, WP_000056587.1, WP_000132306.1, SA20_RS10060, SA20_RS08840, SA20_RS26060